Organism: Campylobacter gracilis RM3268
Category: Metabolite Pathway / Metabolic
Propagated by homology from SMP0002094

Description:
Thioredoxins are a class of proteins that are used in redox reactions, and are found in all living organisms. In humans, they respond to reactive oxygen species, while in plants they are important for growth, photosynthesis, flowering and seed formation. In E. coli, thioredoxins catalyze a number of redox reactions, and are important in stress response, as well as other functions. In this pathway, oxidized thioredoxin is reduced by thioredoxin reductase, in order to form reduced thioredoxin. This reaction also uses NADPH as a cofactor. Reduced thioredoxin then, as part of a redox reaction, acts as the oxidizing agent and converts an oxidized electron acceptor into a reduced electron acceptor. This then produces oxidized thioredoxin, which can be further reduced and reused in other redox reactions.

Pathway: Thioredoxin Pathway (SMP0356055)